Exchange and demand reactions in Thiocystis violascens DSM 198
Subsystem of KBase model GCF_000227745.2, a genome-scale metabolic model of Thiocystis violascens DSM 198. It holds 90 reactions.

Boundary reactions, extracellular space, leaves the system: Gly-Gln; ARSENOBETAINE; Menaquinone 8; BET; Gly-Cys; L-Aspartate; Cytosine; D-Mannitol; Gly-Met; Spermidine; gly-asp-L; Vitamin B12; N-Acetyl-D-glucosamine; Butyro-betaine; Fumarate; Gly-Phe; Ornithine; Thiamin; Sorbitol; Hg2+; Sucrose; Maltose; 2-Demethylmenaquinol 8; Ala-His; Uracil; Ursin; Cys-Gly; Menaquinol 8; L-Malate; L-Glutamine; Ala-Gln; Cd2+; Cbl; L-alanylglycine; Ala-Leu; L-Glutamate; GLUM; Pb; Allantoin; Arsenate; CO2; Succinate; Vitamin B12r; L-Arginine; Gly-Tyr; (R)-3-Hydroxybutanoate; ala-L-asp-L; Gly-Leu; ala-L-glu-L; gly-glu-L; met-L-ala-L; ocdca; Palmitate; 4-Hydroxy-benzylalcohol; Arsenite; gly-pro-L; Myristic acid; PPi; Putrescine; TRHL; L-Proline; Salicin; Dulcose; D-Mannose; ala-L-Thr-L; crotonobetaine; gly-asn-L; D-Fructose; 2-Demethylmenaquinone 8.

Boundary reactions, extracellular space, both ways: Fe2+; Ca2+; O2; H+; Sulfate; Cl-; Mn2+; fe3; K+; Co2+; Phosphate; Cu2+; Zn2+; Mg; D-Glucose; NH3; Na+; H2O.

Boundary reactions, cytosol, leaves the system: Biomass; glycogen(n-1); S-Adenosyl-4-methylthio-2-oxobutanoate.